Limonene and pinene degradation in Treponema pallidum subsp. pallidum
Subsystem of 161.90 (emmamglass/Bacterial_Pathogens_GENRE_Database), a genome-scale metabolic model of Treponema pallidum subsp. pallidum. It holds 4 reactions and 1 gene.
The model file names no subsystems; reactions are grouped by the subsystem or pathway that their identifiers have in BiGG, VMH, KEGG or MetaCyc, so a group may be only a fragment of its pathway.
Identifiers like tpw:TPANIC_0935 are KEGG genes, often of other species, which seem to stand in for this genome's matching genes.

1. 4-isopropenyl-7-methyloxepan-2-one lactonohydrolase (rxn14136_c), EC 3.1.1.83
   (4S,7R)-4-Isopropenyl-7-methyl-2-oxo-oxepanone + H2O => (3S)-6-Hydroxy-3-isopropenyl-heptanoate + H+  (cytosol)
   Genes: tpw:TPANIC_0935

2. Monoterpene Epsilon-Lactone Hydrolase (rxn04259_c), EC 3.1.1.83
   (3S,6S)-6-Isopropenyl-3-methyl-2-oxo-oxepanone => (5S)-6-Hydroxy-5-isopropenyl-2-methylhexanoate  (cytosol)
   Genes: tpw:TPANIC_0935

3. Monoterpene Epsilon-Lactone Hydrolase (rxn04256_c), EC 3.1.1.83
   (4R,7R)-4-Isopropenyl-7-methyl-2-oxo-oxepanone => (3R)-6-Hydroxy-3-isopropenyl-heptanoate  (cytosol)
   Genes: tpw:TPANIC_0935

4. Isopropenylmethyloxepan-2-One Lactonohydrolase (rxn04257_c), EC 3.1.1.83
   (3S,6R)-6-Isopropenyl-3-methyl-2-oxo-oxepanone => (5R)-6-Hydroxy-5-isopropenyl-2-methylhexanoate  (cytosol)
   Genes: tpw:TPANIC_0935